Glycerophospholipid metabolism in Homo sapiens
Subsystem of blankName (saracardoso/Metabolic_Models), a genome-scale metabolic model of Homo sapiens. It holds 94 reactions and 109 genes.

1. MAR00448, EC 2.7.1.30
   ATP + glycerol -> ADP + H+ + sn-glycerol-3-phosphate  (mitochondria)
   Genes: GK5 or GK2 or GK or GK3
   Evidence: PMID 6316940
   KEGG R00847; MetaNetX MNXR100348 Closed in the default model.

2. MAR00579, EC 2.3.1.15
   sn-glycerol-3-phosphate + acyl-CoA pool -> CoA + 1-acylglycerol-3P pool  (mitochondria)
   Genes: GPAM or GPAT3 or GPAT4 or GPAT2
   Evidence: PMID 12573444, 17170135, 17389595
   KEGG R00851

3. MAR00580, EC 2.3.1.51
   1-acylglycerol-3P pool + acyl-CoA pool -> CoA + phosphatidate-CL pool  (mitochondria)
   Genes: ABHD5 or AGPAT4 or MBOAT2 or AGPAT5 or AGPAT3 or AGPAT2 or MBOAT1 or LCLAT1 or AGPAT1
   Evidence: PMID 16620771
   KEGG R02241

4. MAR00581, EC 2.7.7.41
   CTP + H+ + phosphatidate-CL pool -> CDP-diacylglycerol-CL pool + PPi  (mitochondria)
   Genes: CDS2 or CDS1
   Evidence: PMID 1330695, 9115637

5. MAR00582, EC 2.7.8.5
   CDP-diacylglycerol-CL pool + sn-glycerol-3-phosphate -> CMP + H+ + PGP-CL pool  (mitochondria)
   Genes: PGS1
   Evidence: PMID 10799718, 12531542, 566612

6. MAR00584, EC 3.1.3.27
   H2O + PGP-CL pool -> PG-CL pool + Pi  (mitochondria)
   Evidence: PMID 10799718, 12531542, 566612 Closed in the default model.

7. MAR00586, EC 2.7.8.-
   CDP-diacylglycerol-CL pool + PG-CL pool -> CL pool + CMP + H+  (mitochondria)
   Genes: CRLS1
   Evidence: PMID 10799718, 12531542, 1550861, 566612, 7833797
   KEGG R02030; MetaNetX MNXR96794 Closed in the default model.

8. MAR00481, EC 1.1.1.8
   DHAP + H+ + NADH -> NAD+ + sn-glycerol-3-phosphate  (peroxisome)
   Genes: GPD1L or GPD1
   Evidence: PMID 17045662, 7772607
   KEGG R00842; MetaNetX MNXR99876

9. MAR00589, EC 2.3.1.51
   1-acylglycerol-3P pool + acyl-CoA pool -> CoA + phosphatidate-LD-PC pool  (cytosol)
   Genes: ABHD5 or AGPAT4 or MBOAT2 or AGPAT5 or AGPAT3 or AGPAT2 or MBOAT1 or LCLAT1 or AGPAT1
   Evidence: PMID 16620771
   KEGG R02241 Closed in the default model.

10. MAR00597, EC 3.1.3.4
   H2O + phosphatidate-LD-PC pool -> 1,2-diacylglycerol-LD-PC pool + Pi  (cytosol)
   Genes: PLPP1 or LPIN2 or PLPPR2 or PLPPR4 or PLPPR3 or LPIN3 or LPIN1 or PLPP2 or PLPP5 or PLPP3 or PLPP4
   Evidence: PMID 8403799, 9370313
   KEGG R02239 Closed in the default model.

11. MAR00625, EC 2.7.8.2
   1,2-diacylglycerol-LD-PC pool + CDP-choline -> CMP + H+ + PC-LD pool  (cytosol)
   Genes: CHPT1 or CEPT1
   Evidence: PMID 3029085, 6295501
   MetaNetX MNXR96592

12. MAR00623, EC 2.7.8.29
   PC-LD pool + serine -> choline + PS-LD pool  (cytosol)
   Genes: PTDSS1
   Evidence: PMID 10718344, 10600531
   KEGG R07377

13. MAR00636, EC 2.7.1.32
   ATP + choline -> ADP + H+ + phosphocholine  (cytosol)
   Genes: CHKB or CHKA
   Evidence: PMID 11964179, 1618328, 199433, 9370318
   Rhea 12838, 12837; KEGG R01021; MetaNetX MNXR96702

14. MAR00638, EC 2.7.7.15
   CTP + H+ + phosphocholine -> CDP-choline + PPi  (cytosol)
   Genes: PCYT1B or PCYT1A
   Evidence: PMID 10480912, 2557076, 8385107, 9593753
   Rhea 18998, 18997; KEGG R01890; MetaNetX MNXR96686

15. MAR00468, EC 2.7.8.2
   1,2-diacylglycerol-bile-PC pool + CDP-choline -> bile-PC pool + CMP + H+  (cytosol)
   Genes: CHPT1 or CEPT1
   Evidence: PMID 3029085, 6295501
   MetaNetX MNXR96592

16. MAR08424, EC 3.1.3.75
   H2O + phosphocholine -> choline + Pi  (cytosol)
   Genes: PHOSPHO1
   Rhea 10493, 10492; KEGG R06871; MetaNetX MNXR96686 Closed in the default model.

17. MAR00640, EC 2.3.1.6
   acetyl-CoA + choline -> acetylcholine + CoA  (cytosol)
   Genes: CHAT
   Rhea 18822, 18821; KEGG R01023; MetaNetX MNXR96666 Closed in the default model.

18. MAR00641, EC 3.1.1.7, 3.1.1.8
   acetylcholine + H2O -> acetate + choline + H+  (cytosol)
   Genes: ACHE or BCHE
   Rhea 17562, 17561; KEGG R01026 Closed in the default model.

19. MAR00627, EC 4.1.1.65
   H+ + PS-LD pool -> CO2 + PE-LD pool  (cytosol)
   Genes: PISD
   KEGG R02055

20. MAR00622, EC 2.7.8.29
   PE-LD pool + serine -> ethanolamine + PS-LD pool  (cytosol)
   Genes: PTDSS2
   Evidence: PMID 15052332
   KEGG R07376; MetaNetX MNXR103291

21. MAR00647, EC 4.3.1.7
   ethanolamine -> acetaldehyde + H+ + NH3  (cytosol)
   KEGG R00749; MetaNetX MNXR97968 Closed in the default model.

22. MAR00648, EC 2.7.1.82
   ATP + ethanolamine -> ADP + ethanolamine-phosphate + H+  (cytosol)
   Genes: CHKB or CHKA or ETNK1 or ETNK2
   Evidence: PMID 216713, 9370318
   KEGG R01468; MetaNetX MNXR97969

23. MAR00649, EC 3.1.3.75
   ethanolamine-phosphate + H2O -> ethanolamine + Pi  (cytosol)
   Genes: PHOSPHO1
   Evidence: PMID 14983068
   KEGG R06870; MetaNetX MNXR97976 Closed in the default model.

24. MAR00651, EC 2.7.7.14
   CTP + ethanolamine-phosphate + H+ -> CDP-ethanolamine + PPi  (cytosol)
   Genes: PCYT2
   Evidence: PMID 8385107
   Rhea 24593, 24592; KEGG R02038; MetaNetX MNXR102498

25. MAR00614, EC 2.7.8.1
   1,2-diacylglycerol-LD-PE pool + CDP-ethanolamine -> CMP + H+ + PE-LD pool  (cytosol)
   Genes: CEPT1 or SELENOI
   Evidence: PMID 17132865
   KEGG R02057; MetaNetX MNXR96611

26. MAR00642, EC 3.1.4.4
   H2O + PE-LD pool -> ethanolamine + H+ + phosphatidate-LD-PE pool  (cytosol)
   Genes: PLD1 or PLD3 or PLD2 or PLD4
   Evidence: PMID 1869526
   KEGG R02051 Closed in the default model.

27. MAR00598, EC 3.1.3.4
   H2O + phosphatidate-LD-PE pool -> 1,2-diacylglycerol-LD-PE pool + Pi  (cytosol)
   Genes: PLPP1 or LPIN2 or PLPPR2 or PLPPR4 or PLPPR3 or LPIN3 or LPIN1 or PLPP2 or PLPP5 or PLPP3 or PLPP4
   Evidence: PMID 8403799, 9370313
   KEGG R02239

28. MAR00643, EC 3.1.1.4
   H2O + PE-LD pool -> 1-acyl-PE pool + H+ + fatty acid pool  (cytosol)
   Genes: PLA2G10 or PLA2G3 or PLA2G4C or PLA2G4A or PLA2G2D or PLA2G12A or PLA2G5 or PLA2G12B or PLA2G2F or PLA2G4D or PLB1 or PLA2G4F or JMJD7-PLA2G4B or PLA2G1B or PLAAT3 or PLA2G6 or PLA2G2C or PLA2G4E or PLA2G2A or PLA2G2E or PLA2G4B
   KEGG R02053

29. MAR00644, EC 2.3.1.23
   1-acyl-PE pool + acyl-CoA pool -> CoA + PE-LD pool  (cytosol)
   Genes: LPCAT2 or LPCAT3 or LPCAT1 or LPCAT4
   KEGG R04480; MetaNetX MNXR108914 Closed in the default model.

30. MAR00653, EC 2.1.1.17
   PE-LD pool + SAM -> H+ + PE-NME-LD pool + SAH  (cytosol)
   Genes: PEMT
   KEGG R02056; MetaNetX MNXR107293

31. MAR00654, EC 2.1.1.17
   PE-NME-LD pool + SAM -> H+ + PPE-NME2-LD pool + SAH  (cytosol)
   Genes: PEMT
   Evidence: PMID 12431977
   KEGG R03424; MetaNetX MNXR103445

32. MAR00657, EC 2.1.1.17
   PPE-NME2-LD pool + SAM -> H+ + PC-LD pool + SAH  (cytosol)
   Genes: PEMT
   Evidence: PMID 12431977
   KEGG R01320; MetaNetX MNXR103938

33. MAR00629, EC 3.1.4.4
   H2O + PC-LD pool -> choline + H+ + phosphatidate-LD-PC pool  (cytosol)
   Genes: PLD1 or PLD3 or PLD2 or PLD4 or PLD6
   Evidence: PMID 10425394, 10818442, 1869526
   KEGG R01310 Closed in the default model.

34. MAR00630, EC 3.1.1.4
   H2O + PC-LD pool -> 2-lysolecithin pool + H+ + fatty acid pool  (cytosol)
   Genes: PLA2G10 or PLA2G3 or PLA2G4C or PLA2G4A or PLA2G2D or PLA2G12A or PLA2G5 or PLA2G12B or PLA2G2F or PLA2G4D or PLB1 or PLA2G4F or JMJD7-PLA2G4B or PLA2G1B or PLAAT3 or PLA2G6 or PLA2G2C or PLA2G4E or PLA2G2A or PLA2G2E or PLA2G4B
   Evidence: PMID 11275266, 14744027, 7356635
   KEGG R01315 Closed in the default model.

35. MAR00632, EC 2.3.1.23
   2-lysolecithin pool + acyl-CoA pool -> CoA + PC-LD pool  (cytosol)
   Genes: LPCAT2 or LPCAT3 or LPCAT1 or LPCAT4
   KEGG R01318; MetaNetX MNXR106921 Closed in the default model.

36. MAR00634, EC 2.3.1.43
   cholesterol + PC-LD pool -> 2-lysolecithin pool + cholesterol-ester pool  (cytosol)
   Genes: LCAT
   Evidence: PMID 4335615, 4340992, 9829992
   KEGG R02114; MetaNetX MNXR107314, MNXR124321 Closed in the default model.

37. MAR00633, EC 3.1.1.5
   2-lysolecithin pool + H2O -> H+ + sn-glycerol-3-PC + fatty acid pool  (cytosol)
   Genes: LYPLA2 or PNPLA6 or PLA2G15 or LGALS13 or CLC or PLA2G4A or LYPLA1 or PNPLA7 or PNPLA8 or PLB1 or ASPG or CLCF1
   KEGG R02746

38. MAR00635, EC 3.1.4.2
   H2O + sn-glycerol-3-PC -> choline + H+ + sn-glycerol-3-phosphate  (cytosol)
   Genes: GPCPD1
   KEGG R01030

39. MAR00483, EC 1.1.5.3
   sn-glycerol-3-phosphate [cytosol] + ubiquinone [mitochondria] -> DHAP [cytosol] + ubiquinol [mitochondria]
   Genes: GPD2
   Evidence: PMID 11955283, 2115809, 2923620, 3338458, 340460, 8401296, 8549872, 8579375, 9171333, 9244403, 9559543
   KEGG R00849; MetaNetX MNXR106713

40. MAR00478, EC 1.1.1.94
   DHAP + H+ + NADPH -> NADP+ + sn-glycerol-3-phosphate  (cytosol)
   Genes: GPD1
   Evidence: PMID 16460752
   Rhea 11094, 11092; KEGG R00844; MetaNetX MNXR99876 Closed in the default model.

41. MAR00482, EC 1.1.5.3
   FAD + sn-glycerol-3-phosphate -> DHAP + FADH2  (cytosol)
   Genes: GPD2
   KEGG R00848; MetaNetX MNXR99875

42. MAR00479, EC 1.1.1.8
   DHAP + H+ + NADH -> NAD+ + sn-glycerol-3-phosphate  (cytosol)
   Genes: GPD1L or GPD1
   Evidence: PMID 17045662, 7772607
   KEGG R00842; MetaNetX MNXR99876 Closed in the default model.

43. Phosphatidyl-CMP: Glycerophosphate Phosphatidyltransferase (MAR01615), EC 2.7.8.11
   sn-glycerol-3-phosphate + CDP-diacylglycerol-CL pool -> CMP + H+ + PGP-CL pool  (cytosol)
   Genes: PGS1
   Evidence: PMID 10799718
   MetaNetX MNXR102578

44. Phosphatidylglycerol Phosphate Phosphatase (Homo Sapiens) (MAR01612), EC 3.1.3.27
   H2O + PGP-CL pool -> Pi + PG-CL pool  (cytosol)
   Genes: PTPMT1
   Evidence: PMID 10799718
   MetaNetX MNXR102585

45. Cardiolipin Synthase (Homo Sapiens) (MAR00129), EC 2.3.1.21
   PG-CL pool + CDP-diacylglycerol-CL pool -> CL pool + CMP + H+  (cytosol)
   Genes: CRLS1
   Evidence: PMID 10799718
   MetaNetX MNXR96795

46. MAR09805, EC 3.1.4.38
   H2O + sn-glycerol-3-PC -> glycerol + H+ + phosphocholine  (cytosol)
   Genes: ENPP6
   KEGG R02591; MetaNetX MNXR107601 Closed in the default model.

47. MAR00450, EC 2.7.1.30
   ATP + glycerol -> ADP + H+ + sn-glycerol-3-phosphate  (cytosol)
   Genes: GK5 or GK2 or GK or GK3
   Evidence: PMID 15845384, 6316940
   KEGG R00847; MetaNetX MNXR100348 Closed in the default model.

48. Glycerophosphocholine Phosphodiesterase (MAR09951), EC 3.1.4.2
   H2O + sn-glycerol-3-PC -> choline + H+ + Glycerol 2-Phosphate  (cytosol)
   Genes: GPCPD1
   Evidence: PMID 182119, 3829393

49. MAR07597
   alkyl-glycerone-3-phosphate + 2 H+ + NADPH + fatty acid pool -> 2-acyl-1-alkyl-sn-glycero-3-phosphate + H2O + NADP+  (cytosol)
   MetaNetX MNXR95541

50. MAR00645, EC 3.1.1.5
   1-acyl-PE pool + H2O -> H+ + sn-glycerol-3-PE + fatty acid pool  (cytosol)
   Genes: LYPLA2 or PNPLA6 or PLA2G15 or LGALS13 or CLC or PLA2G4A or LYPLA1 or PNPLA7 or PNPLA8 or PLB1 or ASPG or CLCF1
   KEGG R03416

51. MAR00646, EC 3.1.4.2
   H2O + sn-glycerol-3-PE -> ethanolamine + H+ + sn-glycerol-3-phosphate  (cytosol)
   Genes: GPCPD1
   KEGG R01470; MetaNetX MNXR100411

52. MAR00615, EC 2.7.8.1
   1,2-diacylglycerol-LD-PS pool + CDP-ethanolamine -> CMP + H+ + PE-PS-LD pool  (cytosol)
   Genes: CEPT1 or SELENOI
   Evidence: PMID 17132865
   KEGG R02057; MetaNetX MNXR96611

53. MAR00616, EC 4.1.1.65
   CO2 + PE-PS-LD pool -> H+ + PS-LD pool  (cytosol)
   Genes: PISD
   Evidence: PMID 15052332, 6859873, 9211308
   KEGG R02055

54. MAR00660, EC 3.1.4.4
   H2O + PS-LD pool -> H+ + phosphatidate-LD-PS pool + serine  (cytosol)
   Genes: PLD1 or PLD3 or PLD2 or PLD4
   Evidence: PMID 11182251
   MetaNetX MNXR103867 Closed in the default model.

55. MAR00599, EC 3.1.3.4
   H2O + phosphatidate-LD-PS pool -> 1,2-diacylglycerol-LD-PS pool + Pi  (cytosol)
   Genes: PLPP1 or LPIN2 or PLPPR2 or PLPPR4 or PLPPR3 or LPIN3 or LPIN1 or PLPP2 or PLPP5 or PLPP3 or PLPP4
   Evidence: PMID 8403799, 9370313
   KEGG R02239

56. MAR04627, EC 2.1.1.103
   ethanolamine-phosphate + SAM -> H+ + N-methylethanolamine-phosphate + SAH  (cytosol)
   Genes: CYP27A1
   Evidence: PMID 2403362
   KEGG R02037; MetaNetX MNXR105345 Closed in the default model.

57. MAR04838, EC 2.1.1.103
   N-methylethanolamine-phosphate + SAM -> 2 H+ + phosphodimethylethanolamine + SAH  (cytosol)
   Genes: CYP27A1
   Evidence: PMID 2403362
   KEGG R06868; MetaNetX MNXR105385 Closed in the default model.

58. MAR04839, EC 2.1.1.103
   phosphodimethylethanolamine + SAM -> phosphocholine + SAH  (cytosol)
   Genes: CYP27A1
   Evidence: PMID 2403362
   KEGG R06869; MetaNetX MNXR105386 Closed in the default model.

59. MAR00590, EC 2.3.1.51
   1-acylglycerol-3P pool + acyl-CoA pool -> CoA + phosphatidate-LD-PE pool  (cytosol)
   Genes: ABHD5 or AGPAT4 or MBOAT2 or AGPAT5 or AGPAT3 or AGPAT2 or MBOAT1 or LCLAT1 or AGPAT1
   Evidence: PMID 16620771
   KEGG R02241 Closed in the default model.

60. MAR00591, EC 2.3.1.51
   1-acylglycerol-3P pool + acyl-CoA pool -> CoA + phosphatidate-LD-PS pool  (cytosol)
   Genes: ABHD5 or AGPAT4 or MBOAT2 or AGPAT5 or AGPAT3 or AGPAT2 or MBOAT1 or LCLAT1 or AGPAT1
   Evidence: PMID 16620771
   KEGG R02241

61. MAR00592, EC 2.3.1.51
   1-acylglycerol-3P pool + acyl-CoA pool -> CoA + phosphatidate-LD-PI pool  (cytosol)
   Genes: ABHD5 or AGPAT4 or MBOAT2 or AGPAT5 or AGPAT3 or AGPAT2 or MBOAT1 or LCLAT1 or AGPAT1
   Evidence: PMID 16620771
   KEGG R02241 Closed in the default model.

62. MAR00600, EC 3.1.3.4
   H2O + phosphatidate-LD-PI pool -> 1,2-diacylglycerol-LD-PI pool + Pi  (cytosol)
   Genes: PLPP1 or LPIN2 or PLPPR2 or PLPPR4 or PLPPR3 or LPIN3 or LPIN1 or PLPP2 or PLPP5 or PLPP3 or PLPP4
   Evidence: PMID 8403799, 9370313
   KEGG R02239 Closed in the default model.

63. MAR00607, EC 2.7.7.41
   CDP-diacylglycerol-LD-PI pool + PPi <-> CTP + H+ + phosphatidate-LD-PI pool  (cytosol)
   Genes: CDS2 or CDS1
   Evidence: PMID 1330695, 9370329
   KEGG R01799

64. Phosphatidate Cytidylyltransferase (MAR00121), EC 2.7.7.41
   CTP + H+ + phosphatidate-LD-PI pool -> CDP-diacylglycerol-LD-PI pool + PPi  (cytosol)
   Genes: CDS2 or CDS1
   MetaNetX MNXR96563

65. MAR00610, EC 2.7.8.11
   CDP-diacylglycerol-LD-PI pool + inositol -> CMP + H+ + PI pool  (cytosol)
   Genes: CDIPT
   Evidence: PMID 9370331
   KEGG R01802; MetaNetX MNXR96527

66. MAR00593, EC 2.3.1.51
   1-acylglycerol-3P pool + acyl-CoA pool -> CoA + phosphatidate-LD-SM pool  (cytosol)
   Genes: ABHD5 or AGPAT4 or MBOAT2 or AGPAT5 or AGPAT3 or AGPAT2 or MBOAT1 or LCLAT1 or AGPAT1
   Evidence: PMID 16620771
   KEGG R02241

67. MAR00601, EC 3.1.3.4
   H2O + phosphatidate-LD-SM pool -> 1,2-diacylglycerol-LD-SM pool + Pi  (cytosol)
   Genes: PLPP1 or LPIN2 or PLPPR2 or PLPPR4 or PLPPR3 or LPIN3 or LPIN1 or PLPP2 or PLPP5 or PLPP3 or PLPP4
   Evidence: PMID 8403799, 9370313
   KEGG R02239

68. MAR00594, EC 2.3.1.51
   1-acylglycerol-3P-bile-PC pool + acyl-CoA-bile-PC pool -> CoA + phosphatidate-bile-PC pool  (cytosol)
   Genes: ABHD5 or AGPAT4 or MBOAT2 or AGPAT5 or AGPAT3 or AGPAT2 or MBOAT1 or LCLAT1 or AGPAT1
   Evidence: PMID 16620771
   KEGG R02241

69. MAR00602, EC 3.1.3.4
   H2O + phosphatidate-bile-PC pool -> 1,2-diacylglycerol-bile-PC pool + Pi  (cytosol)
   Genes: PLPP1 or LPIN2 or PLPPR2 or PLPPR4 or PLPPR3 or LPIN3 or LPIN1 or PLPP2 or PLPP5 or PLPP3 or PLPP4
   Evidence: PMID 15258914, 17463059
   KEGG R02239

70. MAR00613, EC 2.7.8.11
   CDP-diacylglycerol-LD-PI pool + inositol -> CMP + H+ + PI pool  (endoplasmic reticulum)
   Genes: CDIPT
   Evidence: PMID 9370331
   KEGG R01802

71. MAR07591, EC 1.1.1.2
   NADP+ + 1-acylglycerol-3P pool -> acylglycerone-phosphate + H+ + NADPH  (cytosol)
   Genes: AKR1A1
   Evidence: PMID 7669785
   KEGG R02756 Closed in the default model.

72. MAR07594, EC 2.5.1.26
   acylglycerone-phosphate + Hydroxy Alkyl Chain -> alkyl-glycerone-3-phosphate + H+ + fatty acid pool  (peroxisome)
   Genes: AGPS
   KEGG R04311; MetaNetX MNXR108801, MNXR95614

73. MAR07612, EC 3.1.1.47
   2-acetyl-1-alkyl-sn-glycero-3-phosphocholine + H2O -> 1-organyl-2-lyso-sn-glycero-3-phosphocholine + acetate + H+  (extracellular)
   Genes: PLA2G7
   KEGG R04452; MetaNetX MNXR102323, MNXR108896 Closed in the default model.

74. MAR07755, EC 2.7.1.29
   ATP + glycerone -> ADP + DHAP + H+  (extracellular)
   Genes: TKFC
   KEGG R01011; MetaNetX MNXR97361 Closed in the default model.

75. MAR08362, EC 2.3.1.6
   acetylcholine + CoA -> acetyl-CoA + choline  (nucleus)
   Genes: CHAT
   Rhea 18824, 18821; KEGG R01023; MetaNetX MNXR96685 Closed in the default model.

76. MAR08421, EC 3.1.1.7, 3.1.1.8
   acetylcholine + H2O -> acetate + choline + H+  (extracellular)
   Genes: ACHE or BCHE
   Rhea 17562, 17561; KEGG R01026; MetaNetX MNXR95261 Closed in the default model.

77. MAR08519, EC 3.1.1.47
   2-acetyl-1-alkyl-sn-glycero-3-phosphocholine + H2O -> 1-alkyl-2-lysoglycerol-3-phosphocholine + acetate + H+  (extracellular)
   Genes: PLA2G7
   KEGG R04452; MetaNetX MNXR102323 Closed in the default model.

78. MAR08522
   1-radyl-2-acyl-sn-glycero-3-phosphocholine + H2O -> 1-alkyl-2-lysoglycerol-3-phosphocholine + H+ + fatty acid pool  (cytosol)
   MetaNetX MNXR102877

79. MAR08521
   1-alkyl-2-lysoglycerol-3-phosphocholine + acetyl-CoA -> 2-acetyl-1-alkyl-sn-glycero-3-phosphocholine + CoA  (cytosol)
   Genes: LPCAT2 or LPCAT1 or LPCAT4
   KEGG R03437; MetaNetX MNXR102325 Closed in the default model.

80. MAR07611, EC 3.1.1.47
   2-acetyl-1-alkyl-sn-glycero-3-phosphocholine + H2O -> 1-organyl-2-lyso-sn-glycero-3-phosphocholine + acetate + H+  (cytosol)
   Genes: PAFAH1B1 or PAFAH1B3 or PAFAH2 or ASPG or PAFAH1B2
   KEGG R04452; MetaNetX MNXR102323, MNXR108896 Closed in the default model.

81. MAR07613, EC 2.3.1.67
   1-organyl-2-lyso-sn-glycero-3-phosphocholine + acetyl-CoA -> 2-acetyl-1-alkyl-sn-glycero-3-phosphocholine + CoA  (cytosol)
   Genes: LPCAT2 or LPCAT1
   KEGG R03437; MetaNetX MNXR102325, MNXR108169 Closed in the default model.

82. MAR08518, EC 3.1.1.47
   2-acetyl-1-alkyl-sn-glycero-3-phosphocholine + H2O -> 1-alkyl-2-lysoglycerol-3-phosphocholine + acetate + H+  (cytosol)
   Genes: PAFAH1B1 or PAFAH1B3 or PAFAH2 or ASPG or PAFAH1B2
   KEGG R04452; MetaNetX MNXR102323

83. RE3378C (MAR03824), EC 1.14.14.1
   1-alkyl-2-lysoglycerol-3-phosphocholine + H2O -> choline + H+ + 1-Alkyl-Sn-Glycerol 3-Phosphate  (cytosol) Closed in the default model.

84. RE3039C (MAR03382)
   acetyl-CoA + 1-Alkyl-Sn-Glycerol 3-Phosphate <-> CoA + 1-Alkyl-2-Acetyl-Sn-Glycerol 3-Phosphate  (cytosol)

85. Alkylacetylglycerophosphatase (MAR03383), EC 3.1.3.59
   H2O + 1-Alkyl-2-Acetyl-Sn-Glycerol 3-Phosphate <-> 1-alkyl-2-acetyl-sn-glycerol + Pi  (cytosol)
   Evidence: PMID 8786821

86. MAR08523, EC 3.1.4.4
   H2O + PC-LD pool -> choline + H+ + phosphatidate-LD-PC pool  (Golgi apparatus)
   Genes: PLD1 or PLD3 or PLD2 or PLD4
   KEGG R01310; MetaNetX MNXR102408 Closed in the default model.

87. Phosphatidate Cytidylyltransferase (MAR00122), EC 2.7.7.41
   CTP + H+ + phosphatidate-LD-PI pool -> PPi + CDP-diacylglycerol-LD-PI pool  (mitochondria)
   Genes: CDS2 or CDS1
   MetaNetX MNXR96563

88. Diacylglycerol Phosphate Kinase (Homo Sapiens) (MAR00141), EC 2.7.1.107
   1,2-diacylglycerol-LD-TAG pool + ATP <-> ADP + H+ + phosphatidate-LD-TAG pool  (nucleus)
   Genes: DGKZ or DGKI
   MetaNetX MNXR97113

89. Phosphatidylethanolamine N-Methyltransferase (MAR01606), EC 2.1.1.17
   PE-LD pool + 3 SAM -> 3 H+ + PC-LD pool + 3 SAH  (endoplasmic reticulum)
   Genes: PEMT
   Evidence: PMID 9989271
   MetaNetX MNXR102503

90. MAR08525, EC 3.1.4.4
   H2O + PC-LD pool -> choline + H+ + phosphatidate-LD-PC pool  (endoplasmic reticulum)
   Genes: PLD1 or PLD3 or PLD2 or PLD4
   KEGG R01310; MetaNetX MNXR102408 Closed in the default model.

91. Phosphatidylserine Decarboxylase (MAR01658), EC 4.1.1.65
   H+ + PS-LD pool -> CO2 + PE-LD pool  (mitochondria)
   Genes: PISD
   Evidence: PMID 15052331, 9370338
   MetaNetX MNXR103241

92. Phosphatidylethanolamine N-Methyltransferase (MAR01603), EC 2.1.1.17
   PE-LD pool + 3 SAM -> 3 H+ + 3 SAH + PC-LD pool  (mitochondria)
   Genes: PEMT
   Evidence: PMID 9989271
   MetaNetX MNXR102503

93. Choline Phosphatase (MAR01586), EC 3.1.4.4
   H2O + PC-LD pool -> choline + H+ + phosphatidate-LD-PC pool  (mitochondria)
   Genes: PLD1
   Evidence: PMID 11481335, 8530346
   MetaNetX MNXR102408 Closed in the default model.

94. Alcohol Dehydrogenase (NADP+) (MAR03354), EC 1.1.1.2
   alkyl-glycerone-3-phosphate + H+ + NADPH -> NADP+ + 1-Alkyl-Sn-Glycerol 3-Phosphate  (cytosol)
   Genes: AKR1A1
   Evidence: PMID 3615425

Genes: GK5, GK2, GK, GK3, CHPT1, CEPT1, GPD1, GPD1L, GPD2, GPAM, GPAT3, GPAT4, GPAT2, ABHD5, AGPAT4, MBOAT2, AGPAT5, AGPAT3, AGPAT2, MBOAT1, LCLAT1, AGPAT1, CDS2, CDS1, PGS1, CRLS1, PLPP1, LPIN2, PLPPR2, PLPPR4, PLPPR3, LPIN3, LPIN1, PLPP2, PLPP5, PLPP3, PLPP4, CDIPT, SELENOI, PISD, PTDSS2, PTDSS1, PLD1, PLD3, PLD2, PLD4, PLD6, PLA2G10, PLA2G3, PLA2G4C, PLA2G4A, PLA2G2D, PLA2G12A, PLA2G5, PLA2G12B, PLA2G2F, PLA2G4D, PLB1, PLA2G4F, JMJD7-PLA2G4B, PLA2G1B, PLAAT3, PLA2G6, PLA2G2C, PLA2G4E, PLA2G2A, PLA2G2E, PLA2G4B, LPCAT2, LPCAT3, LPCAT1, LPCAT4, LYPLA2, PNPLA6, PLA2G15, LGALS13, CLC, LYPLA1, PNPLA7, PNPLA8, ASPG, CLCF1, LCAT, GPCPD1, CHKB, CHKA, PCYT1B, PCYT1A, CHAT, ACHE, BCHE, ETNK1, ETNK2, PHOSPHO1, PCYT2, PEMT, CYP27A1, AKR1A1, AGPS, PAFAH1B1, PAFAH1B3, PAFAH2, PAFAH1B2, PLA2G7, TKFC, ENPP6, DGKZ, DGKI, PTPMT1